Limonene and pinene degradation in Acetivibrio thermocellus
Subsystem of Clostridium thermocellum DSM1313 (TrinhLab/ctherm-gem), a genome-scale metabolic model of Acetivibrio thermocellus. It holds 7 reactions and 8 genes.

- H2O + NAD+_C21H27N7O14P2 + Perillyl aldehyde_C10H14O <-> NADH_C21H29N7O14P2 + H+_p+1 + Perillic acid_C10H14O2 in the cytosol. Aldehyde:NAD+ oxidoreductase (EC 1.2.1.3), encoded by Clo1313_2911.
- ATP + CoA_C21H36N7O16P3S + Perillic acid_C10H14O2 -> H2O + ADP_C10H15N5O10P2 + Orthophosphate_H3O4P + Perillyl-CoA_C31H48N7O17P3S in the cytosol. perillic acid:CoA ligase (ADP-forming) (EC 6.2.1.-), encoded by Clo1313_2099 or Clo1313_1994 or Clo1313_0677 or Clo1313_2577.
- H2O + Perillyl-CoA_C31H48N7O17P3S <-> 2-Hydroxy-4-isopropenylcyclohexane-1-carboxyl-CoA_C31H50N7O18P3S in the cytosol. 2-hydroxy-4-isopropenylcyclohexane-1-carboxyl-CoA hydro-lyase (EC 4.2.1.-), encoded by Clo1313_2997 or Clo1313_0239 or Clo1313_2905.
- ATP + CoA_C21H36N7O16P3S + (3R)-3-Isopropenyl-6-oxoheptanoate_C10H16O3 -> H2O + ADP_C10H15N5O10P2 + Orthophosphate_H3O4P + (3R)-3-Isopropenyl-6-oxoheptanoyl-CoA_C31H50N7O18P3S in the cytosol. (3R)-3-isopropenyl-6-oxoheptanoate:CoA ligase (ADP-forming) (EC 6.2.1.-), encoded by Clo1313_2099 or Clo1313_1994 or Clo1313_0677 or Clo1313_2577.
- ATP + CoA_C21H36N7O16P3S + cis-2-Methyl-5-isopropylhexa-2,5-dienoic acid_C10H16O2 -> Diphosphate_H4O7P2 + AMP_C10H14N5O7P + cis-2-Methyl-5-isopropylhexa-2,5-dienoyl-CoA_C31H50N7O17P3S in the cytosol. cis-2-Methyl-5-isopropylhexa-2,5-dienoate-CoA ligase (EC 6.2.1.-), encoded by Clo1313_2099 or Clo1313_1994 or Clo1313_0677 or Clo1313_2577.
- ATP + CoA_C21H36N7O16P3S + trans-2-Methyl-5-isopropylhexa-2,5-dienoic acid_C10H16O2 -> Diphosphate_H4O7P2 + AMP_C10H14N5O7P + trans-2-Methyl-5-isopropylhexa-2,5-dienoyl-CoA_C31H50N7O17P3S in the cytosol. trans-2-Methyl-5-isopropylhexa-2,5-dienoate-CoA ligase (EC 6.2.1.-), encoded by Clo1313_2099 or Clo1313_1994 or Clo1313_0677 or Clo1313_2577.
- ATP + CoA_C21H36N7O16P3S + (3R)-3-Isopropenyl-6-oxoheptanoate_C10H16O3 -> H2O + Diphosphate_H4O7P2 + AMP_C10H14N5O7P + (3R)-3-Isopropenyl-6-oxoheptanoyl-CoA_C31H50N7O18P3S in the cytosol. (3R)-3-isopropenyl-6-oxoheptanoate:CoA ligase (AMP-forming) (EC 6.2.1.-), encoded by Clo1313_2099 or Clo1313_1994 or Clo1313_0677 or Clo1313_2577.